Inorganic Ion Transport and Metabolism in secondary endosymbiont of Heteropsylla cubana
Subsystem of KBase model GCF_000287355.1, a genome-scale metabolic model of secondary endosymbiont of Heteropsylla cubana. It holds 4 reactions and 2 genes.
The model file names no subsystems; reactions are grouped by the subsystem or pathway that their identifiers have in BiGG, VMH, KEGG or MetaCyc, so a group may be only a fragment of its pathway.

- H2O [cytosol] + ATP [cytosol] + Zn2+ [extracellular space] => ADP [cytosol] + Phosphate [cytosol] + Zn2+ [cytosol] + H+ [cytosol]. zinc transport via ABC system (EC 3.A.1.15.-, 7.2.2.s), encoded by A35E_RS00260 and A35E_RS00255.
- H2O [cytosol] + ATP [cytosol] + fe3 [extracellular space] => ADP [cytosol] + Phosphate [cytosol] + H+ [cytosol] + fe3 [cytosol]. ATP phosphohydrolase (ferric-ion-transporting) (EC 3.6.3.30, 7.2.2.e), no gene assigned.
- Cu2+ [extracellular space] => Cu2+ [cytosol]. copper uptake, no gene assigned.
- Sulfate + H+ => 2 O2 + H2S in the cytosol. Hydrogen sulfide oxidation, no gene assigned.